One subsystem of AGORA2 Escherichia coli KTE3, a genome-scale metabolic model of Escherichia coli KTE3, version 2.01: 8 reactions and 13 genes.

- 2-Dehydro-3-deoxy-L-pentonate -> 2,5-Dioxopentanoate + H2O in the cytosol. 2-Dehydro-3-deoxy-L-arabinonate hydro-lyase (EC 4.2.1.43), encoded by WAU_RS10705 or WP_000048190.1.
- L-ascorbate-6-phosphate + H2O -> 3-keto-L-gulonate-6-phosphate + H+ in the cytosol. L-ascorbate 6-phosphate lactonase (EC 3.1.1.-), encoded by WAU_RS22035.
- D-Galactarate -> 5-Dehydro-4-deoxy-D-glucarate + H2O in the cytosol. galactarate dehydratase (EC 4.2.1.42), encoded by WAU_RS04905 or (WP_000699453.1 or WAU_RS01675 or WP_001226621.1 or WAU_RS10765).
- 5-Dehydro-4-deoxy-D-glucarate -> 2-Hydroxy-3-oxopropanoate + Pyruvate in the cytosol. 5-dehydro-4-deoxyglucarate aldolase (EC 4.1.2.20), encoded by WAU_RS04915.
- 2-Hydroxy-3-oxopropanoate + Pyruvate <-> 2-Dehydro-3-deoxy-D-glucarate in the cytosol. 2-dehydro-3-deoxyglucarate aldolase (EC 4.1.2.20), encoded by WAU_RS04915.
- D-glucarate(2-) -> 5-Dehydro-4-deoxy-D-glucarate + H2O in the cytosol. glucarate dehydratase (EC 4.2.1.40), encoded by WP_000211789.1 or WAU_RS07260 or WP_000098250.1.
- D-glucarate(2-) -> 2-Dehydro-3-deoxy-D-glucarate + H2O in the cytosol. D-glucarate hydro-lyase (EC 4.2.1.40), encoded by WAU_RS07260 or WP_000098250.1 or WP_000211789.1.
- L-gulono-1,4-lactone + H2O <-> L-gulonate + H+ in the cytosol. L-Gulono-1,4-lactone lactonohydrolase, encoded by WP_000635525.1.

Subsystem: Ascorbate and aldarate metabolism